Pathway: Nucleotide metabolism - Methanobacterium sp. BAmetb5
KEGG pathway meto01232
Organism: Methanobacterium sp. BAmetb5 (Prokaryotes > Archaea > Methanobacteriota > Methanobacterium)
Genes are placed on KEGG's reference pathway by orthology. The organism may not use every step.
Class: Pathway map

Pyrimidine ribonucleotide biosynthesis, UMP => UDP/UTP,CDP/CTP (module M00052, complete in this genome)
1) UMP <=> UDP. ATP + UMP <=> ADP + UDP (R00158, EC 2.7.4.22). Catalysed by uridylate kinase: CIT02_04975.
2) UDP <=> UTP. ATP + UDP <=> ADP + UTP (R00156, EC 2.7.4.6). Catalysed by nucleoside-diphosphate kinase: CIT02_11095.
3) UTP => CTP. ATP + UTP + Ammonia <=> ADP + Orthophosphate + CTP (R00571, EC 6.3.4.2). Catalysed by CTP synthase: CIT02_02735. Alternatively: ATP + UTP + L-Glutamine + H2O <=> ADP + Orthophosphate + CTP + L-Glutamate (R00573, EC 6.3.4.2). Catalysed by CTP synthase: CIT02_02735.
4) CTP <=> CDP. ATP + CDP <=> ADP + CTP (R00570, EC 2.7.4.6). Catalysed by nucleoside-diphosphate kinase: CIT02_11095.

Adenine ribonucleotide biosynthesis, IMP => ADP,ATP (module M00049, complete in this genome)
1) IMP => N6-(1,2-Dicarboxyethyl)-AMP. GTP + IMP + L-Aspartate <=> GDP + Orthophosphate + N6-(1,2-Dicarboxyethyl)-AMP (R01135, EC 6.3.4.4). Catalysed by adenylosuccinate synthase: CIT02_00450.
2) N6-(1,2-Dicarboxyethyl)-AMP => AMP. N6-(1,2-Dicarboxyethyl)-AMP <=> Fumarate + AMP (R01083, EC 4.3.2.2). Catalysed by adenylosuccinate lyase: CIT02_06625.
3) AMP <=> ADP. ATP + AMP <=> 2 ADP (R00127, EC 2.7.4.3). Catalysed by adenylate kinase: CIT02_00305; adenylate kinase: CIT02_10605.
4) ADP <=> ATP. ATP + NDP <=> ADP + Nucleoside triphosphate (R00331, EC 2.7.4.6). Catalysed by nucleoside-diphosphate kinase: CIT02_11095.

Pyrimidine deoxyribonucleotide biosynthesis, UDP => dTTP (module M00938, partly present)
1) UDP <=> dUDP. Reaction R02018. No gene is listed for this step.
2) dUDP <=> dUTP. ATP + dUDP <=> ADP + dUTP (R02331, EC 2.7.4.6). Catalysed by nucleoside-diphosphate kinase: CIT02_11095.
3) dUTP => dUMP. dUTP + H2O <=> dUMP + Diphosphate (R02100, EC 3.6.1.23). Catalysed by dUTP diphosphatase: CIT02_10680.
4) dUMP => dTMP. dUMP + 5,10-Methylenetetrahydrofolate <=> Dihydrofolate + dTMP (R02101, EC 2.1.1.45). Catalysed by thymidylate synthase: CIT02_04245.
5) dTMP => dTDP. ATP + dTMP <=> ADP + dTDP (R02094, EC 2.7.4.9). Catalysed by dTMP kinase: CIT02_10515, tmk (CIT02_10525).
6) dTDP <=> dTTP. ATP + dTDP <=> ADP + dTTP (R02093, EC 2.7.4.6). Catalysed by nucleoside-diphosphate kinase: CIT02_11095.

Guanine ribonucleotide biosynthesis, IMP => GDP,GTP (module M00050, partly present)
1) IMP => Xanthosine 5'-phosphate. IMP + NAD+ + H2O <=> Xanthosine 5'-phosphate + NADH + H+ (R01130, EC 1.1.1.205). Catalysed by IMP dehydrogenase: CIT02_01195.
2) Xanthosine 5'-phosphate => GMP. ATP + Xanthosine 5'-phosphate + Ammonia <=> AMP + Diphosphate + GMP (R01230, EC 6.3.5.2). Catalysed by GMP synthase (glutamine-hydrolysing): CIT02_05105, CIT02_05115. Alternatively: ATP + Xanthosine 5'-phosphate + L-Glutamine + H2O <=> AMP + Diphosphate + GMP + L-Glutamate (R01231, EC 6.3.5.2). Catalysed by GMP synthase (glutamine-hydrolysing): CIT02_05105, CIT02_05115.
3) GMP <=> GDP. Reaction R00332. No gene is listed for this step.
4) GDP <=> GTP. ATP + GDP <=> ADP + GTP (R00330, EC 2.7.4.6). Catalysed by nucleoside-diphosphate kinase: CIT02_11095.

Deoxyribonucleotide biosynthesis, ADP/GDP/CDP/UDP => dATP/dGTP/dCTP/dUTP (module M00053, partly present)
1) ADP => dADP. Reaction R02017. No gene is listed for this step.
2) dADP <=> dATP. ATP + dADP <=> ADP + dATP (R01137, EC 2.7.4.6). Catalysed by nucleoside-diphosphate kinase: CIT02_11095.
3) New starting compound: GDP => dGDP. Reaction R02019. No gene is listed for this step.
4) dGDP <=> dGTP. ATP + dGDP <=> ADP + dGTP (R01857, EC 2.7.4.6). Catalysed by nucleoside-diphosphate kinase: CIT02_11095.
5) New starting compound: CDP => dCDP. Reaction R02024. No gene is listed for this step.
6) dCDP <=> dCTP. ATP + dCDP <=> ADP + dCTP (R02326, EC 2.7.4.6). Catalysed by nucleoside-diphosphate kinase: CIT02_11095.
7) New starting compound: UDP <=> dUDP. Reaction R02018. No gene is listed for this step.
8) dUDP <=> dUTP. Reaction R02331 (CIT02_11095), as in step 2 of module M00938.

Further reactions
- IMP => Inosine. IMP + H2O <=> Inosine + Orthophosphate (R01126, EC 3.1.3.5). Catalysed by 5'/3'-nucleotidase: CIT02_07230.
- AMP => Adenosine. AMP + H2O <=> Adenosine + Orthophosphate (R00183, EC 3.1.3.5). Catalysed by 5'/3'-nucleotidase: CIT02_07230.
- GMP => Guanosine. GMP + H2O <=> Guanosine + Orthophosphate (R01227, EC 3.1.3.5). Catalysed by 5'/3'-nucleotidase: CIT02_07230.
- Adenine <=> AMP. AMP + Diphosphate <=> Adenine + 5-Phospho-alpha-D-ribose 1-diphosphate (R00190, EC 2.4.2.7). Catalysed by adenine phosphoribosyltransferase: CIT02_07875.
- Adenine => Hypoxanthine. Adenine + H2O <=> Hypoxanthine + Ammonia (R01244, EC 3.5.4.2). Catalysed by adenine deaminase: ade (CIT02_05085).
- dGMP => Deoxyguanosine. dGMP + H2O <=> Deoxyguanosine + Orthophosphate (R01968, EC 3.1.3.5). Catalysed by 5'/3'-nucleotidase: CIT02_07230.
- Cytosine => Uracil. Cytosine + H2O <=> Uracil + Ammonia (R00974, EC 3.5.4.1). Catalysed by cytosine/creatinine deaminase: CIT02_04815, CIT02_06575.
- Uracil => UMP. UMP + Diphosphate <=> Uracil + 5-Phospho-alpha-D-ribose 1-diphosphate (R00966, EC 2.4.2.9). Catalysed by uracil phosphoribosyltransferase: upp (CIT02_09660).
- UMP => Uridine. UMP + H2O <=> Uridine + Orthophosphate (R00963, EC 3.1.3.5). Catalysed by 5'/3'-nucleotidase: CIT02_07230.
- CMP => Cytidine. CMP + H2O <=> Cytidine + Orthophosphate (R00511, EC 3.1.3.5). Catalysed by 5'/3'-nucleotidase: CIT02_07230.
- Cytidine => CMP. ATP + Cytidine <=> ADP + CMP (R00513, EC 2.7.1.213). Catalysed by nucleoside kinase: CIT02_06550.
- CMP <=> CDP. ATP + CMP <=> ADP + CDP (R00512, EC 2.7.4.25). Catalysed by CMP/dCMP kinase: CIT02_00320.
- dUMP => dUDP. ATP + dUMP <=> ADP + dUDP (R02098, EC 2.7.4.9). Catalysed by dTMP kinase: CIT02_10515, tmk.
- dUMP => Deoxyuridine. dUMP + H2O <=> Deoxyuridine + Orthophosphate (R02102, EC 3.1.3.5). Catalysed by 5'/3'-nucleotidase: CIT02_07230.
- dCMP => Deoxycytidine. dCMP + H2O <=> Deoxycytidine + Orthophosphate (R01664, EC 3.1.3.5). Catalysed by 5'/3'-nucleotidase: CIT02_07230.
- dCMP <=> dCDP. ATP + dCMP <=> ADP + dCDP (R01665, EC 2.7.4.25). Catalysed by CMP/dCMP kinase: CIT02_00320.
- dCTP => dUTP. dCTP + H2O <=> dUTP + Ammonia (R02325, EC 3.5.4.13). Catalysed by dCTP deaminase: CIT02_11375.
- dTMP => Thymidine. dTMP + H2O <=> Thymidine + Orthophosphate (R01569, EC 3.1.3.5). Catalysed by 5'/3'-nucleotidase: CIT02_07230.
- Inosine <=> IMP. ATP + Inosine <=> ADP + IMP (R01131, EC 2.7.1.73). Catalysed by nucleoside kinase: CIT02_06550.
- Xanthosine 5'-phosphate => Xanthosine. Xanthosine 5'-phosphate + H2O <=> Xanthosine + Orthophosphate (R02719, EC 3.1.3.5). Catalysed by 5'/3'-nucleotidase: CIT02_07230.
- ATP => dATP. ATP + Formate <=> dATP + CO2 + H2O (R11634, EC 1.1.98.6). Catalysed by ribonucleoside-triphosphate reductase (formate): nrdD (CIT02_06610).
- GTP => dGTP. GTP + Formate <=> dGTP + CO2 + H2O (R11633, EC 1.1.98.6). Catalysed by ribonucleoside-triphosphate reductase (formate): nrdD.
- UTP => dUTP. UTP + Formate <=> dUTP + CO2 + H2O (R11635, EC 1.1.98.6). Catalysed by ribonucleoside-triphosphate reductase (formate): nrdD.
- CTP => dCTP. CTP + Formate <=> dCTP + CO2 + H2O (R11636, EC 1.1.98.6). Catalysed by ribonucleoside-triphosphate reductase (formate): nrdD.
- Guanosine <=> GMP. ATP + Guanosine <=> ADP + GMP (R01228, EC 2.7.1.73). Catalysed by nucleoside kinase: CIT02_06550.
- XTP => Xanthosine 5'-phosphate. XTP + H2O <=> Xanthosine 5'-phosphate + Diphosphate (R02720, EC 3.6.1.66). Catalysed by XTP/dITP diphosphohydrolase: rdgB (CIT02_07290).
- dIDP <=> dITP. ATP + dIDP <=> ADP + dITP (R03530, EC 2.7.4.6). Catalysed by nucleoside-diphosphate kinase: CIT02_11095.
- dITP => 2'-Deoxyinosine 5'-phosphate. dITP + H2O <=> 2'-Deoxyinosine 5'-phosphate + Diphosphate (R03531, EC 3.6.1.66). Catalysed by XTP/dITP diphosphohydrolase: rdgB.
- 2'-Deoxyinosine 5'-phosphate => Deoxyinosine. 2'-Deoxyinosine 5'-phosphate + H2O <=> Deoxyinosine + Orthophosphate (R12958, EC 3.1.3.5). Catalysed by 5'/3'-nucleotidase: CIT02_07230.
- XTP => XDP. XTP + H2O <=> XDP + Orthophosphate (R12589, EC 3.6.1.73). Catalysed by inosine/xanthosine triphosphatase: yjjX (CIT02_11790).
- ITP => IDP. ITP + H2O <=> IDP + Orthophosphate (R00719, EC 3.6.1.73). Catalysed by inosine/xanthosine triphosphatase: yjjX.
- IDP <=> ITP. ATP + IDP <=> ADP + ITP (R00722, EC 2.7.4.6). Catalysed by nucleoside-diphosphate kinase: CIT02_11095.
- dAMP <=> dADP. ATP + dAMP <=> ADP + dADP (R01547, EC 2.7.4.3). Catalysed by adenylate kinase: CIT02_00305; adenylate kinase: CIT02_10605.
- dAMP => Deoxyadenosine. dAMP + H2O <=> Deoxyadenosine + Orthophosphate (R02088, EC 3.1.3.5). Catalysed by 5'/3'-nucleotidase: CIT02_07230.

Modules complete in this genome
- Adenine ribonucleotide biosynthesis, IMP => ADP,ATP (M00049)
- Pyrimidine ribonucleotide biosynthesis, UMP => UDP/UTP,CDP/CTP (M00052)
